Transport in Pantoea dispersa
Subsystem of Pantoea.dispersa_25_model (LanCong07/maize), a genome-scale metabolic model of Pantoea dispersa. It holds 31 reactions.
The model file names no subsystems; reactions are grouped by the subsystem or pathway that their identifiers have in BiGG, VMH, KEGG or MetaCyc, so a group may be only a fragment of its pathway.

- N-Acetyl-D-mannosamine [extracellular space] + H+ [extracellular space] → N-Acetyl-D-mannosamine [cytosol] + H+ [cytosol]. N acetyl D mannosamine proton symport, no gene assigned.
- Acetate [cytosol] + H+ [extracellular space] → Acetate [extracellular space] + H+ [cytosol]. Acetate reversible transport via proton symport, no gene assigned.
- L-Alanine [extracellular space] + ATP [cytosol] + H2O [cytosol] → ADP [cytosol] + L-Alanine [cytosol] + H+ [cytosol] + Phosphate [cytosol]. L-alanine transport via ABC system, no gene assigned.
- AMP [extracellular space] + H+ [extracellular space] → AMP [cytosol] + H+ [cytosol]. AMP transport inout via proton symport, no gene assigned.
- L-Aspartate [extracellular space] + ATP [cytosol] + H2O [cytosol] → ADP [cytosol] + L-Aspartate [cytosol] + H+ [cytosol] + Phosphate [cytosol]. L-aspartate transport via ABC system (EC 3.6.3.21), no gene assigned.
- ATP [cytosol] + Co2+ [extracellular space] + H2O [cytosol] → ADP [cytosol] + Co2+ [cytosol] + H+ [cytosol] + Phosphate [cytosol]. Cobalt transport via ABC system, no gene assigned.
- ATP [cytosol] + Copper [extracellular space] + H2O [cytosol] → ADP [cytosol] + Copper [cytosol] + H+ [cytosol] + Phosphate [cytosol]. Copper transport via ABC system (EC 3.6.3.4), no gene assigned.
- ATP [cytosol] + H2O [cytosol] + Met L ala L C8H16N2O3S [extracellular space] → ADP [cytosol] + H+ [cytosol] + Met L ala L C8H16N2O3S [cytosol] + Phosphate [cytosol]. Dipeptide transport via ABC system  met ala, no gene assigned.
- DTMP [extracellular space] + H+ [extracellular space] → DTMP [cytosol] + H+ [cytosol]. DTMP transport inout via proton symport, no gene assigned.
- ATP [cytosol] + Fe2+ [extracellular space] + H2O [cytosol] → ADP [cytosol] + Fe2+ [cytosol] + H+ [cytosol] + Phosphate [cytosol]. Iron (II) transport via ABC system, no gene assigned.
- Folate [extracellular space] + H+ [extracellular space] → Folate [cytosol] + H+ [cytosol]. Folate transport via proton simport, no gene assigned.
- D-Glucose 1-phosphate [extracellular space] + 2 Phosphate [cytosol] → D-Glucose 1-phosphate [cytosol] + 2 Phosphate [extracellular space]. Glucose 1 phosphate transport via phosphate antiport, no gene assigned.
- ATP [cytosol] + Glycine-glycine-glutamine tripeptide [extracellular space] + H2O [cytosol] → ADP [cytosol] + Glycine-glycine-glutamine tripeptide [cytosol] + H+ [cytosol] + Phosphate [cytosol]. Tripeptide transport, no gene assigned.
- GMP [extracellular space] + H+ [extracellular space] → GMP [cytosol] + H+ [cytosol]. GMP transport inout via proton symport, no gene assigned.
- ATP [cytosol] + H2O [cytosol] + L-Histidine [extracellular space] → ADP [cytosol] + H+ [cytosol] + L-Histidine [cytosol] + Phosphate [cytosol]. L-histidine transport via ABC system (EC 3.6.3.21), no gene assigned.
- ATP [cytosol] + H2O [cytosol] + L-Isoleucine [extracellular space] → ADP [cytosol] + H+ [cytosol] + L-Isoleucine [cytosol] + Phosphate [cytosol]. L-isoleucine transport via ABC system, no gene assigned.
- ATP [cytosol] + H2O [cytosol] + Potassium [extracellular space] → ADP [cytosol] + H+ [cytosol] + Potassium [cytosol] + Phosphate [cytosol]. Potassium ABC transporter (EC 3.6.3.10, 3.6.3.12), no gene assigned.
- ATP [cytosol] + H2O [cytosol] + L-Leucine [extracellular space] → ADP [cytosol] + H+ [cytosol] + L-Leucine [cytosol] + Phosphate [cytosol]. L-leucine transport via ABC system, no gene assigned.
- ATP [cytosol] + H2O [cytosol] + Lysine-glutamine-glycine tripeptide [extracellular space] → ADP [cytosol] + H+ [cytosol] + Lysine-glutamine-glycine tripeptide [cytosol] + Phosphate [cytosol]. Tripeptide transport, no gene assigned.
- ATP [cytosol] + H2O [cytosol] + Manganese [extracellular space] → ADP [cytosol] + H+ [cytosol] + Manganese [cytosol] + Phosphate [cytosol]. Manganese transport via ABC system (EC 3.6.3.35), no gene assigned.
- H+ [extracellular space] + Nitrite [extracellular space] → H+ [cytosol] + Nitrite [cytosol]. Nitrite transport in via proton symport, reversible, no gene assigned.
- H+ [extracellular space] + Riboflavin C17H20N4O6 [extracellular space] → H+ [cytosol] + Riboflavin C17H20N4O6 [cytosol]. Riboflavin transport in via proton symport, no gene assigned.
- ATP [cytosol] + H2O [cytosol] + Sulfate [extracellular space] → ADP [cytosol] + H+ [cytosol] + Phosphate [cytosol] + Sulfate [cytosol]. Sulfate transport via ABC system (EC 3.6.3.25), no gene assigned.
- H+ [extracellular space] + UMP [extracellular space] → H+ [cytosol] + UMP [cytosol]. UMP transport in via proton symport, no gene assigned.
- ATP [cytosol] + H2O [cytosol] + L-Valine [extracellular space] → ADP [cytosol] + H+ [cytosol] + Phosphate [cytosol] + L-Valine [cytosol]. L-valine transport via ABC system, no gene assigned.
- ATP [cytosol] + H2O [cytosol] + Zinc [extracellular space] → ADP [cytosol] + H+ [cytosol] + Phosphate [cytosol] + Zinc [cytosol]. Zinc transport via ABC system (EC 3.6.3.5), no gene assigned.
Boundary reactions, extracellular space, both ways: Coenzyme A; Chloride; D-Fructose 6-phosphate; Iron (Fe3+).
Boundary reactions, cytosol, both ways: Magnesium.